iJB785_no_zero_flux (pnnl-predictive-phenomics/syn_bmca): Purine and Pyrimidine Biosynthesis
Organism: an organism or community that the file does not name
21 reactions and 22 genes.
The model file names no subsystems; reactions are grouped by the subsystem or pathway that their identifiers have in BiGG, VMH, KEGG or MetaCyc, so a group may be only a fragment of its pathway.

1. IMP dehydrogenase, EC 1.1.1.205
   H2O + IMP + NAD+ => H+ + NADH + Xanthosine 5'-phosphate  (cytosol)
   Genes: SYNPCC7942_RS09290

2. GMP synthase, EC 6.3.5.2
   ATP + L-Glutamine + H2O + Xanthosine 5'-phosphate <=> AMP + L-Glutamate + GMP + 2 H+ + Diphosphate  (cytosol)
   Genes: SYNPCC7942_RS00960

3. Dihydoorotic acid dehydrogenase (plastoquinone)
   (S)-Dihydroorotate [cytosol] + Plastoquinone [thylakoid membrane] => Orotate [cytosol] + Plastoquinol [thylakoid membrane]
   Genes: SYNPCC7942_RS01475

4. Orotate phosphoribosyltransferase, EC 2.4.2.10
   Orotidine 5'-phosphate + Diphosphate <=> Orotate + 5-Phospho-alpha-D-ribose 1-diphosphate  (cytosol)
   Genes: SYNPCC7942_RS13200

5. Glutamine phosphoribosyldiphosphate amidotransferase, EC 2.4.2.14
   L-Glutamine + H2O + 5-Phospho-alpha-D-ribose 1-diphosphate => L-Glutamate + Diphosphate + 5-Phospho-beta-D-ribosylamine  (cytosol)
   Genes: SYNPCC7942_RS00020

6. Phosphoribosylglycinamide synthase, EC 6.3.4.13
   ATP + Glycine + 5-Phospho-beta-D-ribosylamine => ADP + N1-(5-Phospho-D-ribosyl)glycinamide + H+ + Phosphate  (cytosol)
   Genes: SYNPCC7942_RS04760

7. Phosphoribosylglycinamide formyltransferase, EC 2.1.2.2
   10-Formyltetrahydrofolate + N1-(5-Phospho-D-ribosyl)glycinamide => N2-Formyl-N1-(5-phospho-D-ribosyl)glycinamide + H+ + 5,6,7,8-Tetrahydrofolate  (cytosol)
   Genes: SYNPCC7942_RS04925

8. Phosphoribosylformylglycinamidine synthase, EC 6.3.5.3
   ATP + N2-Formyl-N1-(5-phospho-D-ribosyl)glycinamide + L-Glutamine + H2O => ADP + 2-(Formamido)-N1-(5-phospho-D-ribosyl)acetamidine + L-Glutamate + H+ + Phosphate  (cytosol)
   Genes: SYNPCC7942_RS00015 and SYNPCC7942_RS04230 and SYNPCC7942_RS04235

9. Phosphoribosylaminoimidazole synthase, EC 6.3.3.1
   ATP + 2-(Formamido)-N1-(5-phospho-D-ribosyl)acetamidine => ADP + 5-amino-1-(5-phospho-D-ribosyl)imidazole + 2 H+ + Phosphate  (cytosol)
   Genes: SYNPCC7942_RS04395

10. Phosphoribosylaminoimidazole carboxylase, EC 6.3.4.18
   5-amino-1-(5-phospho-D-ribosyl)imidazole + ATP + Bicarbonate => 5-phosphoribosyl-5-carboxyaminoimidazole + ADP + H+ + Phosphate  (cytosol)
   Genes: SYNPCC7942_RS07305

11. Phosphoribosylaminoimidazole carboxylase (mutase rxn), EC 5.4.99.18
   5-amino-1-(5-phospho-D-ribosyl)imidazole-4-carboxylate <=> 5-phosphoribosyl-5-carboxyaminoimidazole  (cytosol)
   Genes: SYNPCC7942_RS02255

12. Orotidine-5'-phosphate decarboxylase, EC 4.1.1.23
   H+ + Orotidine 5'-phosphate => CO2 + UMP  (cytosol)
   Genes: SYNPCC7942_RS13055

13. Dihydroorotase, EC 3.5.2.3
   (S)-Dihydroorotate + H2O <=> N-Carbamoyl-L-aspartate + H+  (cytosol)
   Genes: SYNPCC7942_RS02485

14. Aspartate carbamoyltransferase, EC 2.1.3.2
   L-Aspartate + Carbamoyl phosphate <=> N-Carbamoyl-L-aspartate + H+ + Phosphate  (cytosol)
   Genes: SYNPCC7942_RS02475 and SYNPCC7942_RS03430

15. IMP cyclohydrolase, EC 2.1.2.3, 3.5.4.10
   H2O + IMP <=> 5-Formamido-1-(5-phospho-D-ribosyl)imidazole-4-carboxamide  (cytosol)
   Genes: SYNPCC7942_RS02020

16. Phosphoribosylaminoimidazolesuccinocarboxamide synthase, EC 6.3.2.6
   5-amino-1-(5-phospho-D-ribosyl)imidazole-4-carboxylate + L-Aspartate + ATP <=> (S)-2-[5-Amino-1-(5-phospho-D-ribosyl)imidazole-4-carboxamido]succinate + ADP + H+ + Phosphate  (cytosol)
   Genes: SYNPCC7942_RS04770

17. Adenylosuccinate lyase, EC 4.3.2.2
   (S)-2-[5-Amino-1-(5-phospho-D-ribosyl)imidazole-4-carboxamido]succinate <=> 5-Amino-1-(5-Phospho-D-ribosyl)imidazole-4-carboxamide + Fumarate  (cytosol)
   Genes: SYNPCC7942_RS01605

18. Phosphoribosylaminoimidazolecarboxamide formyltransferase, EC 2.1.2.3
   10-Formyltetrahydrofolate + 5-Amino-1-(5-Phospho-D-ribosyl)imidazole-4-carboxamide => 5-Formamido-1-(5-phospho-D-ribosyl)imidazole-4-carboxamide + 5,6,7,8-Tetrahydrofolate  (cytosol)
   Genes: SYNPCC7942_RS02020

19. Adenylosuccinate synthase, EC 6.3.4.4
   L-Aspartate + GTP + IMP => N6-(1,2-Dicarboxyethyl)-AMP + GDP + 2 H+ + Phosphate  (cytosol)
   Genes: SYNPCC7942_RS12245

20. Adenylsuccinate lyase, EC 4.3.2.2
   N6-(1,2-Dicarboxyethyl)-AMP => AMP + Fumarate  (cytosol)
   Genes: SYNPCC7942_RS01605

21. CTP synthase (glutamine), EC 6.3.4.2
   ATP + L-Glutamine + H2O + UTP => ADP + CTP + L-Glutamate + 2 H+ + Phosphate  (cytosol)
   Genes: SYNPCC7942_RS09920